One subsystem of Path2Models BMID000000142364, a genome-scale metabolic model of Helicobacter pylori SNT49: 3 reactions and 1 gene.
The model assigns no subsystems; reactions are grouped by the KEGG pathway of their KEGG reaction, so a group may be only a fragment of its pathway. Arrows are two-way because the pipeline did not curate directions.

- 3-methyl-2-oxobutanoate + L-glutamate <=> L-valine zwitterion + 2-oxoglutarate in the intracellular. L-Valine:2-oxoglutarate aminotransferase (EC 2.6.1.42, 2.6.1.6), encoded by HPSNT_07265.
- 2-oxoglutarate + L-isoleucine zwitterion <=> (S)-3-methyl-2-oxovalerate + L-glutamate in the intracellular. L-Isoleucine:2-oxoglutarate aminotransferase (EC 2.6.1.42, 2.6.1.67), encoded by HPSNT_07265.
- 4-methyl-2-oxopentanoate + L-glutamate <=> L-leucine zwitterion + 2-oxoglutarate in the intracellular. L-Leucine:2-oxoglutarate aminotransferase (EC 2.6.1.42, 2.6.1.6, 2.6.1.67), encoded by HPSNT_07265.

Subsystem: Glucosinolate biosynthesis